D-Alanine Metabolism (SMP0380180)

Organism: Escherichia coli O55:H7 str. CB9615
Category: Metabolite Pathway / Metabolic
Propagated by homology from SMP0000791

Summary
L-Alanine is an essential component of both proteins and Peptidoglycan. Peptidoglycan also contain about three molecules of D-alanine for every L-alanine, comprising of only about 10% of the total alanine synthesized flowing into peptidoglycan. (More info can be found at L-alanine metabolism pathway: PW000788 or SMP0000810) In this pathway, D-amino acid dehydrogenase degrades D-alanine to form pyruvate, pyruvate then serving as a source of carbon for central metabolism. D-alanine can be formed by either biosynthetic alanine racemase or catabolic alanine racemase. D-alanine is required for forming cell wall peptidoglycan (murein). D-alanine is metabolized by ATP driven D-alanine ligase A and B resulting in D-alanyl-D-alanine. This product is incorporated into peptidoglycan biosynthesis.

References
PMID 3528126, PMID 1630901, PMID 9278503, PMID 1993184, PMID 16738553, PMID 7906689, PMID 8905232, PMID 8335265, PMID 8265357, PMID 10428950